One subsystem of S49_minglc_871_04-11-2021 (andreas-wagner-uzh/community-assembly-2022), a genome-scale metabolic model of an organism or community that the file does not name: 4 reactions.
The model file names no subsystems; reactions are grouped by the subsystem or pathway that their identifiers have in BiGG, VMH, KEGG or MetaCyc, so a group may be only a fragment of its pathway.

1. 2-dehydro-3-deoxy-D-gluconate-6-phosphate
   2ddg6p <=> Pyruvate + Glyceraldehyde3-phosphate  (cytosol)

2. Sedoheptulose-7-phosphate:D-glyceraldehyde-3-phosphate
   Glyceraldehyde3-phosphate + s7p <=> D-Erythrose4-phosphate + 6-O-phosphonato-beta-D-fructofuranose  (cytosol)

3. D-Glucono-1,5-lactone lactonohydrolase
   H2O + Gluconolactone => glcn  (cytosol)

4. D-gluconate hydro-lyase
   glcn => H2O + 2ddglcn  (cytosol)

Subsystem: Pentose phosphate pathway